Cell wall biosynthesis in Bacillus amyloliquefaciens XH7
Subsystem of AGORA2 Bacillus amyloliquefaciens XH7, a genome-scale metabolic model of Bacillus amyloliquefaciens XH7, version 2.01. It holds 74 reactions and 34 genes.

- N-Acetyl-beta-D-mannosaminyl-1,4-N-acetyl-D- glucosaminyldiphosphoundecaprenol + 45 CDPglycerol <-> 45 CMP + 45 proton + Prenol-45n teichoic acid in the cytosol. CDP-glycerol polyglycerophosphate glycerophosphotransferase, encoded by BAXH7_RS17510 and BAXH7_RS17490. MetaNetX MNXR28650.
- 45 D-alanine + 45 ATP + Prenol-45n teichoic acid -> 45 AMP + 45 Water + 45 Diphosphate + Prenol-45n teichoic acid-alanine substituted in the cytosol. D-alanine-polyphosphoribitol ligase, encoded by BAXH7_RS18840 and BAXH7_RS18850 and BAXH7_RS18835 and BAXH7_RS18845. MetaNetX MNXR28649.
- Peptidoglycan polymer (n-1 subunits) + Prenol-45n teichoic acid-alanine substituted <-> glycerol teichoic acid (n=45), linked, D-ala substituted + Undecaprenyl phosphate in the cytosol. Teichoic acid D-alanine substituted export, encoded by BAXH7_RS17485 and BAXH7_RS17480. MetaNetX MNXR28654.
- UDP-N-acetyl-alpha-D-glucosamine(2-) + Undecaprenyl phosphate -> UMP + Undecaprenyl diphospho N-acetyl-glucosamine in the cytosol. UDP-N-acetylglucosamine:undecaprenylphosphate N-acetylglucosamine -1-phosphate transferase (EC 2.7.8.33), encoded by BAXH7_RS17405. MetaNetX MNXR81467.
- Water + 30 UDP-N-acetyl-D-galactosamine(2-) + 30 UDPglucose <-> minor teichoic acid (acetylgalactosamine glucose phosphate, n=30) + 30 UDP + 30 UMP in the cytosol. Minor teichoic acid synthesis (n=30), no gene assigned. MetaNetX MNXR84311.
- 45 UDP-N-acetyl-D-galactosamine(2-) + 45 UDP-D-glucuronate <-> 45 proton + teichuronic acid (GlcA + GalNac, 45 repeating unit) + 45 UDP + 45 UMP in the cytosol. teichuronic acid n=45 unlinked GalNAc-GlcA repeated, encoded by BAXH7_RS17415 and BAXH7_RS17440 and BAXH7_RS17410 and BAXH7_RS17425 and BAXH7_RS17420 and BAXH7_RS17435. MetaNetX MNXR67395.
- UDP-N-acetylmuramoyl-L-alanyl-gamma-D-glutamyl-L-lysyl-D-alanyl-D-alanine + Undecaprenyl phosphate -> Undecaprenyl-diphospho-N-acetylmuramoyl-L-alanyl-gamma-D-glutamyl-L-lysyl-D-alanyl-D-alanine + UMP in the cytosol. phospho-N-acetylmuramoyl-pentapeptide-transferase (gamma-glutamate) (EC 2.7.8.13), encoded by BAXH7_RS09285. MetaNetX MNXR55822.
- Undecaprenyl-diphospho-N-acetylmuramoyl-L-alanyl-gamma-D-glutamyl-L-lysyl-D-alanyl-D-alanine + UDP-N-acetyl-alpha-D-glucosamine(2-) -> proton + Undecaprenyl-diphospho-N-acetylmuramoyl-(N-acetylglucosamine)-L-alanyl-gamma-D-glutamyl-L-lysyl-D-alanyl-D-alanine + UDP in the cytosol. UDP-N-acetylglucosamine-N-acetylmuramyl-(pentapeptide)pyrophosphoryl-undecaprenol N-acetylglucosamine transferase (EC 2.4.1.227), encoded by BAXH7_RS09270. MetaNetX MNXR55984.
- ATP + Ammonium + Undecaprenyl-diphospho-N-acetylmuramoyl-(N-acetylglucosamine)-L-alanyl-gamma-D-glutamyl-L-lysyl-D-alanyl-D-alanine -> ADP + proton + hydrogenphosphate + Undecaprenyl-diphospho-N-acetylmuramoyl-(N-acetylglucosamine)-L-alanyl-D-isoglutaminyl-L-lysyl-D-alanyl-D-alanine in the cytosol. glutamine synthetase (uaaGgla) (EC 6.3.1.2), encoded by BAXH7_RS08155. MetaNetX MNXR83020.
- Undecaprenyl phosphate + UDP-N-acetylmuramoyl-L-alanyl-D-glutamyl-meso-2,6-diaminopimeloyl-D-alanyl-D-alanine -> Undecaprenyl-diphospho-N-acetylmuramoyl-L-alanyl-D-glutamyl-meso-2,6-diaminopimeloyl-D-alanyl-D-alanine + UMP in the cytosol. phospho-N-acetylmuramoyl-pentapeptide-transferase (meso-2,6-diaminopimelate) (EC 2.7.8.13), encoded by BAXH7_RS09285. MetaNetX MNXR4101.
- UDP-N-acetyl-alpha-D-glucosamine(2-) + Undecaprenyl-diphospho-N-acetylmuramoyl-L-alanyl-D-glutamyl-meso-2,6-diaminopimeloyl-D-alanyl-D-alanine -> proton + Undecaprenyl-diphospho-N-acetylmuramoyl-(N-acetylglucosamine)-L-ala-D-glu-meso-2,6-diaminopimeloyl-D-ala-D-ala + UDP in the cytosol. UDP-N-acetylglucosamine-N-acetylmuramyl-(pentapeptide)pyrophosphoryl-undecaprenol N-acetylglucosamine transferase (EC 2.4.1.227), encoded by BAXH7_RS09270. MetaNetX MNXR55985.
- ATP + Ammonium + Undecaprenyl-diphospho-N-acetylmuramoyl-(N-acetylglucosamine)-L-ala-D-glu-meso-2,6-diaminopimeloyl-D-ala-D-ala -> ADP + proton + hydrogenphosphate + Undecaprenyl-diphospho-N-acetylmuramoyl-(N-acetylglucosamine)-L-alanyl-D-glutaminyl-meso-2,6-diaminopimeloyl-D-alanyl-D-alanine in the cytosol. glutamine synthetase (uaagmda) (EC 6.3.1.2), encoded by BAXH7_RS08155. MetaNetX MNXR83021.
- Peptidoglycan polymer (n-1 subunits) + proton + Undecaprenyl-diphospho-N-acetylmuramoyl-(N-acetylglucosamine)-L-ala-D-glu-meso-2,6-diaminopimeloyl-D-ala-D-ala -> Peptidoglycan polymer (n subunits) + Carbon dioxide + Undecaprenyl diphosphate in the cytosol. Peptidoglycan subunit synthesis, encoded by BAXH7_RS05815 or BAXH7_RS15140 or BAXH7_RS04830 or BAXH7_RS18315. MetaNetX MNXR67415.
- Water + Undecaprenyl diphosphate -> proton + hydrogenphosphate + Undecaprenyl phosphate in the cytosol. undecaprenyl-diphosphatase (EC 3.6.1.27), encoded by BAXH7_RS14975. MetaNetX MNXR55989.
- Peptidoglycan polymer (n-1 subunits) + Prenol-45n teichoic acid-glucose substituted <-> glycerol teichoic acid (n=45), linked, glucose substituted + Undecaprenyl phosphate in the cytosol. Teichoic acid glucose substituted export, encoded by BAXH7_RS17485 and BAXH7_RS17480. MetaNetX MNXR28653.
- Peptidoglycan polymer (n-1 subunits) + Prenol-45n teichoic acid <-> glycerol teichoic acid (n=45), linked, unsubstituted + Undecaprenyl phosphate in the cytosol. Teichoic acid unsubstituted export, encoded by BAXH7_RS17485 and BAXH7_RS17480. MetaNetX MNXR28652.
- Prenol-45n teichoic acid + 45 UDPglucose <-> 45 proton + Prenol-45n teichoic acid-glucose substituted + 45 UDP in the cytosol. Polyglycerol-phosphate alpha-glucosyltransferase, no gene assigned. MetaNetX MNXR80491.
- Acetyl-CoA + D-Glucosamine 1-phosphate -> N-Acetyl-D-glucosamine 1-phosphate + Coenzyme A + proton in the cytosol. glucosamine-1-phosphate N-acetyltransferase (EC 2.3.1.157), encoded by BAXH7_RS00285 and BAXH7_RS00285. MetaNetX MNXR2417.
- ATP + Ammonium + Undecaprenyl-diphospho-N-acetylmuramoyl-(N-acetylglucosamine)-L-alanyl-D-glutamyl-L-lysyl-D-alanyl-D-alanine -> ADP + proton + hydrogenphosphate + Undecaprenyl-diphospho-N-acetylmuramoyl-(N-acetylglucosamine)-L-alanyl-D-glutaminyl-L-lysyl-D-alanyl-D-alanine in the cytosol. glutamine synthetase (uaaAgld) (EC 6.3.1.2), encoded by BAXH7_RS08155. MetaNetX MNXR83019.
- Glycerol 3-phosphate + fa6coa,Iso-C16:0 CoA Isohexadecanoyl-CoA <-> 1-hexadecanoyl-sn-glycerol 3-phosphate + Coenzyme A in the cytosol. Hexadecanoyl(palmitoyl)-glycerol-3-phosphate O-acyltransferase, encoded by BAXH7_RS08935 and BAXH7_RS07830. MetaNetX MNXR80496.
- 1,2-Diisoheptadecanoyl-sn-glycerol + UDPglucose <-> proton + Monoglucosyl-1,2 diisoheptadecanoylglycerol + UDP in the cytosol. isoheptadecanoyl-UDP-glucosyltransferase (monoglucosyl), encoded by BAXH7_RS06895. MetaNetX MNXR80528.
- Monoglucosyl-1,2 diisoheptadecanoylglycerol + UDPglucose <-> Diglucosyl-1,2 diisoheptadecanoylglycerol + proton + UDP in the cytosol. isoheptadecanoyl-UDP-glucosyltransferase (diglucosyl), encoded by BAXH7_RS06895. MetaNetX MNXR80519.
- 24 CDPglycerol + Diglucosyl-1,2 diisoheptadecanoylglycerol <-> 24 CMP + 24 proton + Isoheptadecanoyllipoteichoic acid (n=24), linked, unsubstituted in the cytosol. isoheptadecanoyl-lipoteichoic acid synthesis (n=24), linked, unsubstituted (EC 2.7.8.12), encoded by BAXH7_RS17490. MetaNetX MNXR28749.
- Isoheptadecanoyllipoteichoic acid (n=24), linked, unsubstituted + 24 UDPglucose <-> 24 proton + Isoheptadecanoyllipoteichoic acid (n=24), linked, glucose substituted + 24 UDP in the cytosol. Isoheptadecanoyl-lipoteichoic acid synthesis n=24 linked glucose substituted, no gene assigned. MetaNetX MNXR80537.
- 24 D-alanine + 24 ATP + Isoheptadecanoyllipoteichoic acid (n=24), linked, unsubstituted -> 24 AMP + 24 Water + Isoheptadecanoyllipoteichoic acid (n=24), linked, D-alanine substituted + 24 Diphosphate in the cytosol. Isoheptadecanoyl-lipoteichoic acid synthesis n=24 unlinked D-alanine substituted, encoded by BAXH7_RS18850. MetaNetX MNXR28776.
- Isoheptadecanoyllipoteichoic acid (n=24), linked, unsubstituted + 24 UDP-N-acetyl-alpha-D-glucosamine(2-) <-> 24 proton + Isoheptadecanoyllipoteichoic acid (n=24), linked, N-acetyl-D-glucosamine + 24 UDP in the cytosol. isoheptadecanoyl-lipoteichoic acid synthesis (n=24), linked, N-acetylglucosamine substituted (EC 2.7.8.-), encoded by BAXH7_RS17405. MetaNetX MNXR67457.
- 1,2-Diisopentadecanoyl-sn-glycerol + UDPglucose <-> proton + Monoglucosyl-1,2 diisopentadecanoylglycerol + UDP in the cytosol. isopentadecanoyl-UDP-glucosyltransferase (monoglucosyl), encoded by BAXH7_RS06895. MetaNetX MNXR80531.
- Monoglucosyl-1,2 diisopentadecanoylglycerol + UDPglucose <-> Diglucosyl-1,2 diisopentadecanoylglycerol + proton + UDP in the cytosol. isopentadecanoyl-UDP-glucosyltransferase (diglucosyl), encoded by BAXH7_RS06895. MetaNetX MNXR80522.
- 24 CDPglycerol + Diglucosyl-1,2 diisopentadecanoylglycerol <-> 24 CMP + 24 proton + Isopentadecanoyllipoteichoic acid (n=24), linked, unsubstituted in the cytosol. isopentadecanoyl-lipoteichoic acid synthesis (n=24), linked, unsubstituted (EC 2.7.8.12), encoded by BAXH7_RS17490. MetaNetX MNXR28752.
- 24 D-alanine + 24 ATP + Isopentadecanoyllipoteichoic acid (n=24), linked, unsubstituted -> 24 AMP + 24 Water + Isopentadecanoyllipoteichoic acid (n=24), linked, D-alanine substituted + 24 Diphosphate in the cytosol. Isopentadecanoyl-lipoteichoic acid synthesis n=24 unlinked D-alanine substituted, encoded by BAXH7_RS18850. MetaNetX MNXR28779.
- Isopentadecanoyllipoteichoic acid (n=24), linked, unsubstituted + 24 UDP-N-acetyl-alpha-D-glucosamine(2-) <-> 24 proton + Isopentadecanoyllipoteichoic acid (n=24), linked, N-acetyl-D-glucosamine + 24 UDP in the cytosol. isopentadecanoyl-lipoteichoic acid synthesis (n=24), linked, N-acetylglucosamine substituted (EC 2.7.8.-), encoded by BAXH7_RS17405. MetaNetX MNXR67460.
- 1,2-Diisotetradecanoyl-sn-glycerol + UDPglucose <-> proton + Monoglucosyl-1,2 diisotetradecanoylglycerol + UDP in the cytosol. isotetradecanoyl-UDP-glucosyltransferase (monoglucosyl), encoded by BAXH7_RS06895. MetaNetX MNXR80530.
- Monoglucosyl-1,2 diisotetradecanoylglycerol + UDPglucose <-> Diglucosyl-1,2 diisotetradecanoylglycerol + proton + UDP in the cytosol. isotetradecanoyl-UDP-glucosyltransferase (diglucosyl), encoded by BAXH7_RS06895. MetaNetX MNXR80521.
- 24 CDPglycerol + Diglucosyl-1,2 diisotetradecanoylglycerol <-> 24 CMP + 24 proton + Isotetradecanoyllipoteichoic acid (n=24), linked, unsubstituted in the cytosol. isotetradecanoyl-lipoteichoic acid synthesis (n=24), linked, unsubstituted (EC 2.7.8.12), encoded by BAXH7_RS17490. MetaNetX MNXR28751.
- 24 D-alanine + 24 ATP + Isotetradecanoyllipoteichoic acid (n=24), linked, unsubstituted -> 24 AMP + 24 Water + Isotetradecanoyllipoteichoic acid (n=24), linked, D-alanine substituted + 24 Diphosphate in the cytosol. Isotetradecanoyl-lipoteichoic acid synthesis n=24 unlinked D-alanine substituted, encoded by BAXH7_RS18850. MetaNetX MNXR28778.
- Isotetradecanoyllipoteichoic acid (n=24), linked, unsubstituted + 24 UDP-N-acetyl-alpha-D-glucosamine(2-) <-> 24 proton + Isotetradecanoyllipoteichoic acid (n=24), linked, N-acetyl-D-glucosamine + 24 UDP in the cytosol. isotetradecanoyl-lipoteichoic acid synthesis (n=24), linked, N-acetylglucosamine substituted (EC 2.7.8.-), encoded by BAXH7_RS17405. MetaNetX MNXR67459.
- 1,2-Diisohexadecanoyl-sn-glycerol + UDPglucose <-> proton + Monoglucosyl-1,2 diisohexadecanoylglycerol + UDP in the cytosol. isohexadecanoyl-UDP-glucosyltransferase (monoglucosyl), encoded by BAXH7_RS06895. MetaNetX MNXR80533.
- Monoglucosyl-1,2 diisohexadecanoylglycerol + UDPglucose <-> Diglucosyl-1,2 diisohexadecanoylglycerol + proton + UDP in the cytosol. isohexadecanoyl-UDP-glucosyltransferase (diglucosyl), encoded by BAXH7_RS06895. MetaNetX MNXR80524.
- 24 CDPglycerol + Diglucosyl-1,2 diisohexadecanoylglycerol <-> 24 CMP + 24 proton + Isohexadecanoyllipoteichoic acid (n=24), linked, unsubstituted in the cytosol. isohexadecanoyl-lipoteichoic acid synthesis (n=24), linked, unsubstituted (EC 2.7.8.12), encoded by BAXH7_RS17490. MetaNetX MNXR28754.
- 24 D-alanine + 24 ATP + Isohexadecanoyllipoteichoic acid (n=24), linked, unsubstituted -> 24 AMP + 24 Water + Isohexadecanoyllipoteichoic acid (n=24), linked, D-alanine substituted + 24 Diphosphate in the cytosol. Isohexadecanoyl-lipoteichoic acid synthesis n=24 unlinked D-alanine substituted, encoded by BAXH7_RS18850. MetaNetX MNXR28781.
- Isohexadecanoyllipoteichoic acid (n=24), linked, unsubstituted + 24 UDP-N-acetyl-alpha-D-glucosamine(2-) <-> 24 proton + Isohexadecanoyllipoteichoic acid (n=24), linked, N-acetyl-D-glucosamine + 24 UDP in the cytosol. isohexadecanoyl-lipoteichoic acid synthesis (n=24), linked, N-acetylglucosamine substituted (EC 2.7.8.-), encoded by BAXH7_RS17405. MetaNetX MNXR67462.
- 1,2-Diacyl-sn-glycerol (ditetradecanoyl, n-C14:0) + UDPglucose <-> proton + Monoglucosyl-1,2 dimyristoylglycerol + UDP in the cytosol. Myristoyl-UDP-glucosyltransferase monoglucosyl, encoded by BAXH7_RS06895. MetaNetX MNXR80526.
- Monoglucosyl-1,2 dimyristoylglycerol + UDPglucose <-> Diglucosyl-1,2 dimyristoylglycerol + proton + UDP in the cytosol. Myristoyl-UDP-glucosyltransferase diglucosyl, encoded by BAXH7_RS06895. MetaNetX MNXR80517.
- 24 CDPglycerol + Diglucosyl-1,2 dimyristoylglycerol <-> 24 CMP + 24 proton + Myristoyllipoteichoic acid (n=24), linked, unsubstituted in the cytosol. myristoyl-lipoteichoic acid synthesis (n=24), linked, unsubstituted (EC 2.7.8.12), encoded by BAXH7_RS17490. MetaNetX MNXR28747.
- 24 D-alanine + 24 ATP + Myristoyllipoteichoic acid (n=24), linked, unsubstituted -> 24 AMP + 24 Water + Myristoyllipoteichoic acid (n=24), linked, D-alanine substituted + 24 Diphosphate in the cytosol. Myristoyl-lipoteichoic acid synthesis n=24 unlinked D-alanine substituted, encoded by BAXH7_RS18850. MetaNetX MNXR94336.
- Myristoyllipoteichoic acid (n=24), linked, unsubstituted + 24 UDP-N-acetyl-alpha-D-glucosamine(2-) <-> 24 proton + Myristoyllipoteichoic acid (n=24), linked, N-acetyl-D-glucosamine + 24 UDP in the cytosol. myristoyl-lipoteichoic acid synthesis (n=24), linked, N-acetylglucosamine substituted (EC 2.7.8.-), encoded by BAXH7_RS17405. MetaNetX MNXR67455.
- D-Glucosamine 1-phosphate <-> D-Glucosamine 6-phosphate in the cytosol. phosphoglucosamine mutase (EC 5.4.2.10), encoded by BAXH7_RS01035. MetaNetX MNXR4183.
- 1,2-Diacyl-sn-glycerol (dihexadecanoyl, n-C16:0) + UDPglucose <-> proton + Monoglucosyl-1,2 dipalmitoylglycerol + UDP in the cytosol. Palmitoyl-UDP-glucosyltransferase monoglucosyl, encoded by BAXH7_RS06895. MetaNetX MNXR80525.
- Monoglucosyl-1,2 dipalmitoylglycerol + UDPglucose <-> Diglucosyl-1,2 dipalmitoylglycerol + proton + UDP in the cytosol. Palmitoyl-UDP-glucosyltransferase diglucosyl, encoded by BAXH7_RS06895. MetaNetX MNXR80516.
- 24 CDPglycerol + Diglucosyl-1,2 dipalmitoylglycerol <-> 24 CMP + 24 proton + Palmitoyllipoteichoic acid (n=24), linked, unsubstituted in the cytosol. palmitoyl-lipoteichoic acid synthesis (n=24), linked, unsubstituted (EC 2.7.8.12), encoded by BAXH7_RS17490. MetaNetX MNXR28746.
- 24 D-alanine + 24 ATP + Palmitoyllipoteichoic acid (n=24), linked, unsubstituted -> 24 AMP + 24 Water + Palmitoyllipoteichoic acid (n=24), linked, D-alanine substituted + 24 Diphosphate in the cytosol. Palmitoyl-lipoteichoic acid synthesis n=24 unlinked D-alanine substituted, encoded by BAXH7_RS18850. MetaNetX MNXR28773.
- Palmitoyllipoteichoic acid (n=24), linked, unsubstituted + 24 UDP-N-acetyl-alpha-D-glucosamine(2-) <-> 24 proton + Palmitoyllipoteichoic acid (n=24), linked, N-acetyl-D-glucosamine + 24 UDP in the cytosol. palmitoyl-lipoteichoic acid synthesis (n=24), linked, N-acetylglucosamine substituted (EC 2.7.8.-), encoded by BAXH7_RS17405. MetaNetX MNXR67454.
- Glycerol 3-phosphate + Stearoyl-CoA (n-C18:0CoA) -> 1-octadecanoyl-sn-glycerol 3-phosphate + Coenzyme A in the cytosol. Stearoyl-glycerol-3-phosphate O-acyltransferase, encoded by BAXH7_RS07830 and BAXH7_RS08935. MetaNetX MNXR92341.
- 1,2-Diacyl-sn-glycerol (dioctadecanoyl, n-C18:0) + UDPglucose -> proton + Monoglucosyl-1,2 distearoylglycerol + UDP in the cytosol. Stearoyl-UDP-glucosyltransferase monoglucosyl, encoded by BAXH7_RS06895. MetaNetX MNXR94335.
- Monoglucosyl-1,2 distearoylglycerol + UDPglucose -> Diglucosyl-1,2 distearoylglycerol + proton + UDP in the cytosol. Stearoyl-UDP-glucosyltransferase diglucosyl, encoded by BAXH7_RS06895. MetaNetX MNXR80518.
- 24 CDPglycerol + Diglucosyl-1,2 distearoylglycerol <-> 24 CMP + 24 proton + Stearoyllipoteichoic acid (n=24), linked, unsubstituted in the cytosol. stearoyl-lipoteichoic acid synthesis (n=24), linked, unsubstituted (EC 2.7.8.12), encoded by BAXH7_RS17490. MetaNetX MNXR28748.
- Stearoyllipoteichoic acid (n=24), linked, unsubstituted + 24 UDPglucose <-> 24 proton + Stearoyllipoteichoic acid (n=24), linked, glucose substituted + 24 UDP in the cytosol. Stearoyl-lipoteichoic acsd synthesis n=24 linked glucose substituted, no gene assigned. MetaNetX MNXR80536.
- 24 D-alanine + 24 ATP + Stearoyllipoteichoic acid (n=24), linked, unsubstituted -> 24 AMP + 24 Water + 24 Diphosphate + Stearoyllipoteichoic acid (n=24), linked, D-alanine substituted in the cytosol. Stearoyl-lipoteichoic acid synthesis n=24 unlinked D-alanine substituted, encoded by BAXH7_RS18850. MetaNetX MNXR28775.
- Stearoyllipoteichoic acid (n=24), linked, unsubstituted + 24 UDP-N-acetyl-alpha-D-glucosamine(2-) <-> 24 proton + Stearoyllipoteichoic acid (n=24), linked, N-acetyl-D-glucosamine + 24 UDP in the cytosol. stearoyl-lipoteichoic acid synthesis (n=24), linked, N-acetylglucosamine substituted (EC 2.7.8.-), encoded by BAXH7_RS17405. MetaNetX MNXR67456.
- Glycerol 3-phosphate + Tetradecanoyl-CoA (n-C14:0CoA) <-> 1-tetradecanoyl-sn-glycerol 3-phosphate + Coenzyme A in the cytosol. Tetradecanoyl-CoA(myristoyl)-glycerol-3-phosphate O-acyltransferase, encoded by BAXH7_RS08935 and BAXH7_RS07830. MetaNetX MNXR28660.
- dTDP-4-dehydro-6-deoxy-alpha-D-glucose(2-) + L-glutamate -> 2-Oxoglutarate + dTDP-4-amino-4,6-dideoxy-D-galactose in the cytosol. dTDP-4-amino-4,6-dideoxy-D-glucose transaminase (EC 2.6.1.59), encoded by BAXH7_RS16655. MetaNetX MNXR76035.
- 24 CDPglycerol + Diglucosyl-1,2 dianteisopentadecanoylglycerol <-> Anteisopentadecanoyllipoteichoic acid (n=24), linked, unsubstituted + 24 CMP + 24 proton in the cytosol. anteisopentadecanoyl-lipoteichoic acid synthesis (n=24), linked, unsubstituted (EC 2.7.8.12), encoded by BAXH7_RS17490. MetaNetX MNXR28753.
- Anteisopentadecanoyllipoteichoic acid (n=24), linked, unsubstituted + 24 D-alanine + 24 ATP -> Anteisopentadecanoyllipoteichoic acid (n=24), linked, D-alanine substituted + 24 AMP + 24 Water + 24 Diphosphate in the cytosol. Anteisopentadecanoyl-lipoteichoic acid synthesis n=24 unlinked D-alanine substituted, encoded by BAXH7_RS18850. MetaNetX MNXR80543.
- Anteisopentadecanoyllipoteichoic acid (n=24), linked, unsubstituted + 24 UDP-N-acetyl-alpha-D-glucosamine(2-) <-> Anteisopentadecanoyllipoteichoic acid (n=24), linked, N-acetyl-D-glucosamine + 24 proton + 24 UDP in the cytosol. anteisopentadecanoyl-lipoteichoic acid synthesis (n=24), linked, N-acetylglucosamine substituted (EC 2.7.8.-), encoded by BAXH7_RS17405. MetaNetX MNXR67461.
- 24 CDPglycerol + Diglucosyl-1,2 dianteisoheptadecanoylglycerol <-> Anteisoheptadecanoyllipoteichoic acid (n=24), linked, unsubstituted + 24 CMP + 24 proton in the cytosol. anteisoheptadecanoyl-lipoteichoic acid synthesis (n=24), linked, unsubstituted (EC 2.7.8.12), encoded by BAXH7_RS17490. MetaNetX MNXR28750.
- Anteisoheptadecanoyllipoteichoic acid (n=24), linked, unsubstituted + 24 UDPglucose <-> Anteisoheptadecanoyllipoteichoic acid (n=24), linked, glucose substituted + 24 proton + 24 UDP in the cytosol. Anteisoheptadecanoyl-lipoteichoic acid synthesis n=24 linked glucose substituted, no gene assigned. MetaNetX MNXR80538.
- Anteisoheptadecanoyllipoteichoic acid (n=24), linked, unsubstituted + 24 D-alanine + 24 ATP -> Anteisoheptadecanoyllipoteichoic acid (n=24), linked, D-alanine substituted + 24 AMP + 24 Water + 24 Diphosphate in the cytosol. Anteisoheptadecanoyl-lipoteichoic acid synthesis n=24 unlinked D-alanine substituted, encoded by BAXH7_RS18850. MetaNetX MNXR28777.
- Anteisoheptadecanoyllipoteichoic acid (n=24), linked, unsubstituted + 24 UDP-N-acetyl-alpha-D-glucosamine(2-) <-> Anteisoheptadecanoyllipoteichoic acid (n=24), linked, N-acetyl-D-glucosamine + 24 proton + 24 UDP in the cytosol. anteisoheptadecanoyl-lipoteichoic acid synthesis (n=24), linked, N-acetylglucosamine substituted (EC 2.7.8.-), encoded by BAXH7_RS17405. MetaNetX MNXR67458.
- proton + Nicotinamide adenine dinucleotide phosphate - reduced + UDP-N-acetyl-3-O-(1-carboxyvinyl)-D-glucosamine -> Nicotinamide adenine dinucleotide phosphate + UDP-N-acetylmuramate in the cytosol. UDP-N-acetylenolpyruvoylglucosamine reductase (EC 1.1.1.158), encoded by BAXH7_RS09265. MetaNetX MNXR55988.
- L-alanine + ATP + UDP-N-acetylmuramate -> ADP + proton + hydrogenphosphate + UDP-N-acetylmuramoyl-L-alanine in the cytosol. UDP-N-acetylmuramoyl-L-alanine synthetase (EC 6.3.2.8), encoded by BAXH7_RS14105. MetaNetX MNXR55986.
- ATP + D-Glutamate + UDP-N-acetylmuramoyl-L-alanine -> ADP + proton + hydrogenphosphate + UDP-N-acetylmuramoyl-L-alanyl-D-glutamate in the cytosol. UDP-N-acetylmuramoyl-L-alanyl-D-glutamate synthetase (EC 6.3.2.9), encoded by BAXH7_RS09280. MetaNetX MNXR5205.
- meso-2,6-Diaminoheptanedioate + ATP + UDP-N-acetylmuramoyl-L-alanyl-D-glutamate -> ADP + proton + hydrogenphosphate + UDP-N-acetylmuramoyl-L-alanyl-D-gamma-glutamyl-meso-2,6-diaminopimelate in the cytosol. UDP-N-acetylmuramoyl-L-alanyl-D-glutamyl-meso-2,6-diaminopimelate synthetase (EC 6.3.2.13), encoded by BAXH7_RS09290. MetaNetX MNXR5186.
- D-Alanyl-D-alanine + ATP + UDP-N-acetylmuramoyl-L-alanyl-D-gamma-glutamyl-meso-2,6-diaminopimelate -> ADP + proton + hydrogenphosphate + UDP-N-acetylmuramoyl-L-alanyl-D-glutamyl-meso-2,6-diaminopimeloyl-D-alanyl-D-alanine in the cytosol. UDP-N-acetylmuramoyl-L-alanyl-D-glutamyl-meso-2,6-diaminopimeloyl-D-alanyl-D-alanine synthetase (EC 6.3.2.15), no gene assigned. MetaNetX MNXR5251.
- Farnesyl diphosphate + 8 Isopentenyl diphosphate -> 8 Diphosphate + Undecaprenyl diphosphate in the cytosol. Undecaprenyl diphosphate synthase (EC 2.5.1.31), encoded by BAXH7_RS08615. MetaNetX MNXR55990.

Genes: BAXH7_RS17405, BAXH7_RS18840, BAXH7_RS18850, BAXH7_RS18835, BAXH7_RS18845, BAXH7_RS17510, BAXH7_RS17490, BAXH7_RS00285, BAXH7_RS08155, BAXH7_RS08935, BAXH7_RS07830, BAXH7_RS06895, BAXH7_RS09285, BAXH7_RS05815, BAXH7_RS15140, BAXH7_RS04830, BAXH7_RS18315, BAXH7_RS01035, BAXH7_RS16655, BAXH7_RS17485, BAXH7_RS17480, BAXH7_RS17415, BAXH7_RS17440, BAXH7_RS17410, BAXH7_RS17425, BAXH7_RS17420, BAXH7_RS17435, BAXH7_RS09290, BAXH7_RS09270, BAXH7_RS09280, BAXH7_RS14105, BAXH7_RS09265, BAXH7_RS14975, BAXH7_RS08615